Ruminococcus flavefaciens_17 (ewi-byte/CowmunityModel): Nicotinate and nicotinamide metabolism
Organism: Ruminococcus flavefaciens 17
14 reactions and 14 genes.
The model file names no subsystems; reactions are grouped by the subsystem or pathway that their identifiers have in BiGG, VMH, KEGG or MetaCyc, so a group may be only a fragment of its pathway.

1. ATP:NAD+ 2'-phosphotransferase (rxn00077_c0), EC 2.7.1.23
   ATP + NAD ⇌ NADP + ADP + H+  (cytosol_0)
   Genes: fig|1030842.4.peg.911

2. L-aspartate:oxygen oxidoreductase (rxn00338_c0), EC 1.4.3.16
   O2 + L-Aspartate → H2O2 + H+ + Iminoaspartate  (cytosol_0)
   Genes: fig|1030842.4.peg.780 or fig|1030842.4.peg.1016

3. glycerone phosphate:iminosuccinate alkyltransferase (cyclizing) (rxn02988_c0), EC 2.5.1.72
   2 H2O + Phosphate + Quinolinate ⇌ Glycerone-phosphate + Iminoaspartate  (cytosol_0)

4. N-Ribosylnicotinamide:orthophosphate ribosyltransferase (rxn01646_c0), EC 2.4.2.1
   Phosphate + N-Ribosylnicotinamide ⇌ H+ + Nicotinamide + Ribose 1-phosphate  (cytosol_0)
   Genes: fig|1030842.4.peg.2187

5. Nicotinamide amidohydrolase (rxn00938_c0), EC 3.5.1.19, 3.5.1.4
   H2O + Nicotinamide → NH3 + Niacin  (cytosol_0)
   Genes: fig|1030842.4.peg.2539

6. Nicotinate D-ribonucleotide:diphosphate phosphoribosyltransferase (rxn01265_c0), EC 2.4.2.11
   PPi + Nicotinate ribonucleotide ⇌ PRPP + Niacin  (cytosol_0)
   Genes: fig|1030842.4.peg.2537 or fig|1030842.4.peg.2538

7. Nicotinate-nucleotide:pyrophosphate phosphoribosyltransferase (carboxylating) (rxn02402_c0), EC 2.4.2.19
   H+ + PRPP + Quinolinate → CO2 + PPi + Nicotinate ribonucleotide  (cytosol_0)
   Genes: fig|1030842.4.peg.1020

8. ATP:nicotinamide-nucleotide adenylyltransferase (rxn02155_c0), EC 2.7.7.1, 2.7.7.18
   ATP + Nicotinate ribonucleotide ⇌ PPi + Deamido-NAD  (cytosol_0)
   Genes: fig|1030842.4.peg.134 or fig|1030842.4.peg.2065 or fig|1030842.4.peg.134

9. deamido-NAD+:ammonia ligase (AMP-forming) (rxn00138_c0), EC 6.3.1.5, 6.3.5.1
   ATP + NH3 + Deamido-NAD → NAD + PPi + AMP + 2 H+  (cytosol_0)
   Genes: fig|1030842.4.peg.1508 or fig|1030842.4.peg.241

10. Deamido-NAD+:L-glutamine amido-ligase (AMP-forming) (rxn00190_c0), EC 6.3.5.1
   H2O + ATP + L-Glutamine + Deamido-NAD → NAD + PPi + AMP + L-Glutamate + 2 H+  (cytosol_0)
   Genes: fig|1030842.4.peg.1508

11. Nicotinate D-ribonucleoside:orthophosphate ribosyltransferase (rxn01647_c0), EC 2.4.2.1
   Phosphate + Nicotinate D-ribonucleoside ⇌ H+ + Niacin + Ribose 1-phosphate  (cytosol_0)
   Genes: fig|1030842.4.peg.2187

12. ATP:N-ribosylnicotinamide 5'-phosphotransferase (rxn01671_c0), EC 2.7.1.22
   ATP + N-Ribosylnicotinamide ⇌ ADP + H+ + Nicotinamide ribonucleotide  (cytosol_0)
   Genes: fig|1030842.4.peg.2467

13. ATP:nicotinamide-nucleotide adenylyltransferase (rxn00105_c0), EC 2.7.7.1, 2.7.7.18
   ATP + Nicotinamide ribonucleotide ⇌ NAD + PPi  (cytosol_0)
   Genes: fig|1030842.4.peg.2065 or fig|1030842.4.peg.134

14. 2,6-dihydroxypseudooxynicotinehydrolase (rxn07346_c0), EC 3.7.1.-, 3.7.1.19
   H2O + 2,6-Dihydroxypseudooxynicotine ⇌ H+ + 2,6-Dihydroxypyridine + 4-Methylaminobutyrate  (cytosol_0)
   Genes: fig|1030842.4.peg.3135